One subsystem of Lactobacillus ruminis DSM 20403 = NBRC 102161 (Tjmoutinho/Lactobacillus), a genome-scale metabolic model of Ligilactobacillus ruminis DSM 20403 = NBRC 102161: 85 reactions and 65 genes.
The model file names no subsystems; reactions are grouped by the subsystem or pathway that their identifiers have in BiGG, VMH, KEGG or MetaCyc, so a group may be only a fragment of its pathway.

- H2O [cytosol] + ATP [cytosol] + L-methionine R-oxide [extracellular] => ADP [cytosol] + Phosphate [cytosol] + H+ [cytosol] + L-methionine R-oxide [cytosol]. L-methionine R-oxide transport via ABC system, encoded by (1423798_._3_._peg_._1178 or 1423798_._3_._peg_._1280) and (1423798_._3_._peg_._1179 or 1423798_._3_._peg_._1278).
- H2O [cytosol] + ATP [cytosol] + Pb [cytosol] => ADP [cytosol] + Phosphate [cytosol] + H+ [cytosol] + Pb [extracellular]. Lead (Pb+2) ABC transporter, encoded by 1423798_._3_._peg_._1494 or 1423798_._3_._peg_._1639 or 1423798_._3_._peg_._523 or 1423798_._3_._peg_._979.
- Glycine [extracellular] + H+ [extracellular] <=> Glycine [cytosol] + H+ [cytosol]. glycine transport in/out via proton symport (EC 2.A.3.1.-), encoded by 1423798_._3_._peg_._1391 or 1423798_._3_._peg_._1392 or 1423798_._3_._peg_._157 or 1423798_._3_._peg_._165 or 1423798_._3_._peg_._1845.
- H2O [cytosol] + ATP [cytosol] + L-alanylglycine [extracellular] => ADP [cytosol] + Phosphate [cytosol] + H+ [cytosol] + L-alanylglycine [cytosol]. oligopeptide-transporting ATPase (EC 3.6.3.23, 3.A.1.5.-), encoded by (1423798_._3_._peg_._2116 or 1423798_._3_._peg_._354) or (1423798_._3_._peg_._2114 or 1423798_._3_._peg_._356) or (1423798_._3_._peg_._2117 or 1423798_._3_._peg_._355) or (1423798_._3_._peg_._140 or 1423798_._3_._peg_._141 or 1423798_._3_._peg_._142 or 1423798_._3_._peg_._2113 or 1423798_._3_._peg_._358 or 1423798_._3_._peg_._372 or 1423798_._3_._peg_._55 or 1423798_._3_._peg_._602 or 1423798_._3_._peg_._604).
- H2O [cytosol] + ATP [cytosol] + ala-L-Thr-L [extracellular] => ADP [cytosol] + Phosphate [cytosol] + H+ [cytosol] + ala-L-Thr-L [cytosol]. Dipeptide transport via ABC system (ala-thr) (EC 3.A.1.5.-), encoded by (1423798_._3_._peg_._2116 or 1423798_._3_._peg_._354) or (1423798_._3_._peg_._2114 or 1423798_._3_._peg_._356) or (1423798_._3_._peg_._2117 or 1423798_._3_._peg_._355) or (1423798_._3_._peg_._140 or 1423798_._3_._peg_._141 or 1423798_._3_._peg_._142 or 1423798_._3_._peg_._2113 or 1423798_._3_._peg_._358 or 1423798_._3_._peg_._372 or 1423798_._3_._peg_._55 or 1423798_._3_._peg_._602 or 1423798_._3_._peg_._604).
- H2O [cytosol] + ATP [cytosol] + ala-L-glu-L [extracellular] => ADP [cytosol] + Phosphate [cytosol] + H+ [cytosol] + ala-L-glu-L [cytosol]. Dipeptide transport via ABC system (ala-glu) (EC 3.A.1.5.-), encoded by (1423798_._3_._peg_._2116 or 1423798_._3_._peg_._354) or (1423798_._3_._peg_._2114 or 1423798_._3_._peg_._356) or (1423798_._3_._peg_._2117 or 1423798_._3_._peg_._355) or (1423798_._3_._peg_._140 or 1423798_._3_._peg_._141 or 1423798_._3_._peg_._142 or 1423798_._3_._peg_._2113 or 1423798_._3_._peg_._358 or 1423798_._3_._peg_._372 or 1423798_._3_._peg_._55 or 1423798_._3_._peg_._602 or 1423798_._3_._peg_._604).
- Phosphoenolpyruvate [cytosol] + Salicin [extracellular] <=> Pyruvate [cytosol] + Salicin-6P [cytosol]. salicin transport via PEP:Pyr PTS, encoded by 1423798_._3_._peg_._962.
- Phosphoenolpyruvate [cytosol] + GLUM [extracellular] <=> Pyruvate [cytosol] + D-Glucosamine phosphate [cytosol]. D-glucosamine transport via PEP:Pyr PTS, encoded by 1423798_._3_._peg_._962.
- Phosphoenolpyruvate [cytosol] + D-Fructose [extracellular] <=> Pyruvate [cytosol] + D-fructose-1-phosphate [cytosol]. D-fructose transport via PEP:Pyr PTS, encoded by 1423798_._3_._peg_._1599 and 1423798_._3_._peg_._1599 and 1423798_._3_._peg_._1599 and 1423798_._3_._peg_._962.
- Phosphoenolpyruvate [cytosol] + D-Mannitol [extracellular] <=> Pyruvate [cytosol] + D-mannitol-1-phosphate [cytosol]. mannitol transport via PEP:Pyr PTS, encoded by 1423798_._3_._peg_._962.
- Phosphoenolpyruvate [cytosol] + Maltose [extracellular] <=> Pyruvate [cytosol] + maltose-6-phosphate [cytosol]. maltose transport via PEP:Pyr PTS, encoded by 1423798_._3_._peg_._311 and 1423798_._3_._peg_._311 and 1423798_._3_._peg_._962.
- Phosphoenolpyruvate [cytosol] + Sucrose [extracellular] <=> Pyruvate [cytosol] + 6-Phosphosucrose [cytosol]. sucrose transport via PEP:Pyr PTS, encoded by 1423798_._3_._peg_._316 and 1423798_._3_._peg_._316 and 1423798_._3_._peg_._962.
- Phosphoenolpyruvate [cytosol] + Dulcose [extracellular] <=> Pyruvate [cytosol] + Galactitol 1-phosphate [cytosol]. Galactitol transport via PEP:Pyr PTS, encoded by 1423798_._3_._peg_._962.
- Phosphoenolpyruvate [cytosol] + N-Acetyl-D-glucosamine [extracellular] <=> Pyruvate [cytosol] + N-Acetyl-D-glucosamine 6-phosphate [cytosol]. N-Acetyl-D-glucosamine transport via PEP:Pyr PTS, encoded by 1423798_._3_._peg_._962.
- Phosphoenolpyruvate [cytosol] + Ursin [extracellular] <=> Pyruvate [cytosol] + Arbutin-6P [cytosol]. arbutin transport via PEP:Pyr PTS, encoded by 1423798_._3_._peg_._962.
- Phosphoenolpyruvate [cytosol] + Sorbitol [extracellular] <=> Pyruvate [cytosol] + Sorbitol 6-phosphate [cytosol]. D-sorbitol transport via PEP:Pyr PTS, encoded by 1423798_._3_._peg_._775 and 1423798_._3_._peg_._962.
- Phosphoenolpyruvate [cytosol] + D-Mannose [extracellular] <=> Pyruvate [cytosol] + D-mannose-6-phosphate [cytosol]. D-mannose transport via PEP:Pyr PTS, encoded by 1423798_._3_._peg_._610 or ((1423798_._3_._peg_._606 or 1423798_._3_._peg_._607 or 1423798_._3_._peg_._608) and (1423798_._3_._peg_._607 or 1423798_._3_._peg_._608) and 1423798_._3_._peg_._609 and 1423798_._3_._peg_._962).
- D-Glucose [extracellular] + Phosphoenolpyruvate [cytosol] <=> Pyruvate [cytosol] + D-glucose-6-phosphate [cytosol]. D-glucose transport via PEP:Pyr PTS, encoded by 1423798_._3_._peg_._962 or (1423798_._3_._peg_._311 and 1423798_._3_._peg_._311).
- Phosphoenolpyruvate [cytosol] + TRHL [extracellular] <=> Pyruvate [cytosol] + Trehalose 6-phosphate [cytosol]. trehalose transport via PEP:Pyr PTS, encoded by 1423798_._3_._peg_._962.
- Phosphoenolpyruvate [cytosol] + CELB [extracellular] <=> Pyruvate [cytosol] + cellobiose 6-phoshate [cytosol]. cellobiose transport via PEP:Pyr PTS, encoded by ((1423798_._3_._peg_._1703 or 1423798_._3_._peg_._931) and (1423798_._3_._peg_._2141 or 1423798_._3_._peg_._929)) or (1423798_._3_._peg_._1704 or 1423798_._3_._peg_._930).
- H2O [cytosol] + ATP [cytosol] + Cd2+ [cytosol] => ADP [cytosol] + Phosphate [cytosol] + H+ [cytosol] + Cd2+ [extracellular]. Cadmium-translocating P-type ATPase (EC 3.6.3.3, 3.6.3.46, 3.A.3.-.-), encoded by 1423798_._3_._peg_._1494 or 1423798_._3_._peg_._1639 or 1423798_._3_._peg_._523 or 1423798_._3_._peg_._979.
- H2O [cytosol] + ATP [cytosol] + Glycerol-3-phosphate [extracellular] => ADP [cytosol] + Phosphate [cytosol] + H+ [cytosol] + Glycerol-3-phosphate [cytosol]. ATP phosphohydrolase (glycerol-3-phosphate-importing) (EC 3.6.3.20, 7.6.2.j), encoded by 1423798_._3_._peg_._1272 or 1423798_._3_._peg_._1273.
- H2O [cytosol] => H2O [extracellular]. H2Ot5, no gene assigned.
- H2O [cytosol] + ATP [cytosol] + Cys-Gly [extracellular] => ADP [cytosol] + Phosphate [cytosol] + H+ [cytosol] + Cys-Gly [cytosol]. oligopeptide-transporting ATPase (EC 3.6.3.23, 3.A.1.5.-), encoded by (1423798_._3_._peg_._2116 or 1423798_._3_._peg_._354) or (1423798_._3_._peg_._2114 or 1423798_._3_._peg_._356) or (1423798_._3_._peg_._2117 or 1423798_._3_._peg_._355) or (1423798_._3_._peg_._140 or 1423798_._3_._peg_._141 or 1423798_._3_._peg_._142 or 1423798_._3_._peg_._2113 or 1423798_._3_._peg_._358 or 1423798_._3_._peg_._372 or 1423798_._3_._peg_._55 or 1423798_._3_._peg_._602 or 1423798_._3_._peg_._604).
- NH3 [extracellular] <=> NH3 [cytosol]. Ammonia transport via diffusion, encoded by 1423798_._3_._peg_._822.
- H2O [cytosol] + ATP [cytosol] + Fe2+ [extracellular] => ADP [cytosol] + Phosphate [cytosol] + H+ [cytosol] + Fe2+ [cytosol]. iron (II) transport via ABC system, encoded by 1423798_._3_._peg_._819.
- H2O [cytosol] + ATP [cytosol] + Gly-Met [extracellular] => ADP [cytosol] + Phosphate [cytosol] + H+ [cytosol] + Gly-Met [cytosol]. oligopeptide-transporting ATPase (EC 3.6.3.23, 3.A.1.5.-), encoded by (1423798_._3_._peg_._2116 or 1423798_._3_._peg_._354) or (1423798_._3_._peg_._2114 or 1423798_._3_._peg_._356) or (1423798_._3_._peg_._2117 or 1423798_._3_._peg_._355) or (1423798_._3_._peg_._140 or 1423798_._3_._peg_._141 or 1423798_._3_._peg_._142 or 1423798_._3_._peg_._2113 or 1423798_._3_._peg_._358 or 1423798_._3_._peg_._372 or 1423798_._3_._peg_._55 or 1423798_._3_._peg_._602 or 1423798_._3_._peg_._604).
- H2O [cytosol] + ATP [cytosol] + Phosphate [extracellular] <=> ADP [cytosol] + 2 Phosphate [cytosol] + H+ [cytosol]. phosphate-transporting ATPase (EC 3.6.3.27, 3.A.1.7.-, 7.3.2.1), encoded by (1423798_._3_._peg_._474 or 1423798_._3_._peg_._475) and 1423798_._3_._peg_._476 and 1423798_._3_._peg_._477 and 1423798_._3_._peg_._478.
- H2O [cytosol] + ATP [cytosol] + L-Methionine [extracellular] => ADP [cytosol] + Phosphate [cytosol] + L-Methionine [cytosol] + H+ [cytosol]. nonpolar-amino-acid-transporting ATPase (EC 3.6.3.22), encoded by (1423798_._3_._peg_._1178 or 1423798_._3_._peg_._1280) and (1423798_._3_._peg_._1179 or 1423798_._3_._peg_._1278).
- H2O [cytosol] + ATP [cytosol] + Zn2+ [extracellular] => ADP [cytosol] + Phosphate [cytosol] + Zn2+ [cytosol] + H+ [cytosol]. zinc transport via ABC system (EC 3.A.1.15.-, 7.2.2.s), encoded by 1423798_._3_._peg_._339.
- H2O [cytosol] + ATP [cytosol] + ala-L-asp-L [extracellular] => ADP [cytosol] + Phosphate [cytosol] + H+ [cytosol] + ala-L-asp-L [cytosol]. oligopeptide-transporting ATPase (EC 3.6.3.23, 3.A.1.5.-), encoded by (1423798_._3_._peg_._2116 or 1423798_._3_._peg_._354) or (1423798_._3_._peg_._2114 or 1423798_._3_._peg_._356) or (1423798_._3_._peg_._2117 or 1423798_._3_._peg_._355) or (1423798_._3_._peg_._140 or 1423798_._3_._peg_._141 or 1423798_._3_._peg_._142 or 1423798_._3_._peg_._2113 or 1423798_._3_._peg_._358 or 1423798_._3_._peg_._372 or 1423798_._3_._peg_._55 or 1423798_._3_._peg_._602 or 1423798_._3_._peg_._604).
- H2O [cytosol] + ATP [cytosol] + Gly-Phe [extracellular] => ADP [cytosol] + Phosphate [cytosol] + H+ [cytosol] + Gly-Phe [cytosol]. Gly-Phe ABC transporters (EC 3.A.1.5.-), encoded by (1423798_._3_._peg_._2116 or 1423798_._3_._peg_._354) or (1423798_._3_._peg_._2114 or 1423798_._3_._peg_._356) or (1423798_._3_._peg_._2117 or 1423798_._3_._peg_._355) or (1423798_._3_._peg_._140 or 1423798_._3_._peg_._141 or 1423798_._3_._peg_._142 or 1423798_._3_._peg_._2113 or 1423798_._3_._peg_._358 or 1423798_._3_._peg_._372 or 1423798_._3_._peg_._55 or 1423798_._3_._peg_._602 or 1423798_._3_._peg_._604).
- H+ [extracellular] + D-Serine [extracellular] <=> H+ [cytosol] + D-Serine [cytosol]. D-serine transport via proton symport (EC 2.A.3.1.-), encoded by 1423798_._3_._peg_._1391 or 1423798_._3_._peg_._1392 or 1423798_._3_._peg_._157 or 1423798_._3_._peg_._165 or 1423798_._3_._peg_._1845.
- L-Serine [extracellular] + H+ [extracellular] <=> L-Serine [cytosol] + H+ [cytosol]. SERt2 (EC 2.A.42.-.-), encoded by 1423798_._3_._peg_._1391 or 1423798_._3_._peg_._1392 or 1423798_._3_._peg_._157 or 1423798_._3_._peg_._165 or 1423798_._3_._peg_._1845.
- H2O [cytosol] + ATP [cytosol] + D-Methionine [extracellular] => ADP [cytosol] + Phosphate [cytosol] + H+ [cytosol] + D-Methionine [cytosol]. D-methionine transport via ABC system (EC 7.4.2.j), encoded by (1423798_._3_._peg_._1178 or 1423798_._3_._peg_._1280) and (1423798_._3_._peg_._1179 or 1423798_._3_._peg_._1278).
- H2O [cytosol] + ATP [cytosol] + Gly-Cys [extracellular] => ADP [cytosol] + Phosphate [cytosol] + H+ [cytosol] + Gly-Cys [cytosol]. Gly-Cys ABC transporters (EC 3.A.1.5.-), encoded by (1423798_._3_._peg_._2116 or 1423798_._3_._peg_._354) or (1423798_._3_._peg_._2114 or 1423798_._3_._peg_._356) or (1423798_._3_._peg_._2117 or 1423798_._3_._peg_._355) or (1423798_._3_._peg_._140 or 1423798_._3_._peg_._141 or 1423798_._3_._peg_._142 or 1423798_._3_._peg_._2113 or 1423798_._3_._peg_._358 or 1423798_._3_._peg_._372 or 1423798_._3_._peg_._55 or 1423798_._3_._peg_._602 or 1423798_._3_._peg_._604).
- H+ [extracellular] + XAN [extracellular] <=> H+ [cytosol] + XAN [cytosol]. Xanthine ion-coupled transport (EC 2.A.40.-.-), encoded by 1423798_._3_._peg_._1525.
- H2O [cytosol] + ATP [cytosol] + Gly-Gln [extracellular] => ADP [cytosol] + Phosphate [cytosol] + H+ [cytosol] + Gly-Gln [cytosol]. oligopeptide-transporting ATPase (EC 3.6.3.23, 3.A.1.5.-), encoded by (1423798_._3_._peg_._2116 or 1423798_._3_._peg_._354) or (1423798_._3_._peg_._2114 or 1423798_._3_._peg_._356) or (1423798_._3_._peg_._2117 or 1423798_._3_._peg_._355) or (1423798_._3_._peg_._140 or 1423798_._3_._peg_._141 or 1423798_._3_._peg_._142 or 1423798_._3_._peg_._2113 or 1423798_._3_._peg_._358 or 1423798_._3_._peg_._372 or 1423798_._3_._peg_._55 or 1423798_._3_._peg_._602 or 1423798_._3_._peg_._604).
- H+ [extracellular] + Allantoin [extracellular] <=> H+ [cytosol] + Allantoin [cytosol]. allantoin transport in via proton symport, encoded by 1423798_._3_._peg_._1797.
- H+ [extracellular] + Riboflavin [extracellular] <=> H+ [cytosol] + Riboflavin [cytosol]. riboflavin transport in via proton symport, encoded by 1423798_._3_._peg_._712.
- H+ [extracellular] + D-Alanine [extracellular] <=> H+ [cytosol] + D-Alanine [cytosol]. D-alanine transport via proton symport (EC 2.A.3.1.-), encoded by (1423798_._3_._peg_._1391 or 1423798_._3_._peg_._1392 or 1423798_._3_._peg_._157 or 1423798_._3_._peg_._165 or 1423798_._3_._peg_._1845) or (1423798_._3_._peg_._1391 or 1423798_._3_._peg_._1392 or 1423798_._3_._peg_._157 or 1423798_._3_._peg_._165 or 1423798_._3_._peg_._1845).
- H+ [extracellular] + Cytosine [extracellular] <=> H+ [cytosol] + Cytosine [cytosol]. cytosine transport in via proton symport, encoded by 1423798_._3_._peg_._1797.
- H2O [cytosol] + ATP [cytosol] + Mg [extracellular] => ADP [cytosol] + Phosphate [cytosol] + H+ [cytosol] + Mg [cytosol]. Mg2+-importing ATPase (EC 3.6.3.2, 7.2.2.m), no gene assigned.
- H+ [extracellular] + Thiamin [extracellular] <=> H+ [cytosol] + Thiamin [cytosol]. Thiamine transporter, encoded by 1423798_._3_._peg_._1797.
- L-Lysine [extracellular] + H+ [extracellular] <=> L-Lysine [cytosol] + H+ [cytosol]. L-lysine reversible transport via proton symport, encoded by 1423798_._3_._peg_._954.
- H2O [cytosol] + ATP [cytosol] + Gly-Tyr [extracellular] => ADP [cytosol] + Phosphate [cytosol] + H+ [cytosol] + Gly-Tyr [cytosol]. Gly-Try ABC transporters (EC 3.A.1.5.-), encoded by (1423798_._3_._peg_._2116 or 1423798_._3_._peg_._354) or (1423798_._3_._peg_._2114 or 1423798_._3_._peg_._356) or (1423798_._3_._peg_._2117 or 1423798_._3_._peg_._355) or (1423798_._3_._peg_._140 or 1423798_._3_._peg_._141 or 1423798_._3_._peg_._142 or 1423798_._3_._peg_._2113 or 1423798_._3_._peg_._358 or 1423798_._3_._peg_._372 or 1423798_._3_._peg_._55 or 1423798_._3_._peg_._602 or 1423798_._3_._peg_._604).
- H2O [cytosol] + ATP [cytosol] + fe3 [extracellular] => ADP [cytosol] + Phosphate [cytosol] + H+ [cytosol] + fe3 [cytosol]. ATP phosphohydrolase (ferric-ion-transporting) (EC 3.6.3.30, 7.2.2.e), no gene assigned.
- H+ [cytosol] + Na+ [extracellular] <=> H+ [extracellular] + Na+ [cytosol]. Proton sodium antiport, encoded by 1423798_._3_._peg_._369.
- Mn2+ [extracellular] + H+ [extracellular] => Mn2+ [cytosol] + H+ [cytosol]. manganese transport in via proton symport (EC 2.A.55.-.-), encoded by 1423798_._3_._peg_._711.
- H2O [cytosol] + ATP [cytosol] + L-Methionine S-oxide [extracellular] => ADP [cytosol] + Phosphate [cytosol] + H+ [cytosol] + L-Methionine S-oxide [cytosol]. L-methionine S-oxide transport via ABC system, encoded by (1423798_._3_._peg_._1178 or 1423798_._3_._peg_._1280) and (1423798_._3_._peg_._1179 or 1423798_._3_._peg_._1278).
- H2O [cytosol] + ATP [cytosol] + Hg2+ [cytosol] => ADP [cytosol] + Phosphate [cytosol] + H+ [cytosol] + Hg2+ [extracellular]. Mercury (Hg+2) ABC transporter, encoded by 1423798_._3_._peg_._1494 or 1423798_._3_._peg_._1639 or 1423798_._3_._peg_._523 or 1423798_._3_._peg_._979.
- H2O [cytosol] + ATP [cytosol] + Ala-Leu [extracellular] => ADP [cytosol] + Phosphate [cytosol] + H+ [cytosol] + Ala-Leu [cytosol]. oligopeptide-transporting ATPase (EC 3.6.3.23, 3.A.1.5.-), encoded by (1423798_._3_._peg_._2116 or 1423798_._3_._peg_._354) or (1423798_._3_._peg_._2114 or 1423798_._3_._peg_._356) or (1423798_._3_._peg_._2117 or 1423798_._3_._peg_._355) or (1423798_._3_._peg_._140 or 1423798_._3_._peg_._141 or 1423798_._3_._peg_._142 or 1423798_._3_._peg_._2113 or 1423798_._3_._peg_._358 or 1423798_._3_._peg_._372 or 1423798_._3_._peg_._55 or 1423798_._3_._peg_._602 or 1423798_._3_._peg_._604).
- H2O [cytosol] + ATP [cytosol] + gly-asp-L [extracellular] => ADP [cytosol] + Phosphate [cytosol] + H+ [cytosol] + gly-asp-L [cytosol]. oligopeptide-transporting ATPase (EC 3.6.3.23), encoded by (1423798_._3_._peg_._2116 or 1423798_._3_._peg_._354) or (1423798_._3_._peg_._2114 or 1423798_._3_._peg_._356) or (1423798_._3_._peg_._2117 or 1423798_._3_._peg_._355) or (1423798_._3_._peg_._140 or 1423798_._3_._peg_._141 or 1423798_._3_._peg_._142 or 1423798_._3_._peg_._2113 or 1423798_._3_._peg_._358 or 1423798_._3_._peg_._372 or 1423798_._3_._peg_._55 or 1423798_._3_._peg_._602 or 1423798_._3_._peg_._604).
- H+ [extracellular] + HYXN [extracellular] <=> H+ [cytosol] + HYXN [cytosol]. Hypoxanthine ion-coupled transport, encoded by 1423798_._3_._peg_._1790.
- H2O [cytosol] + ATP [cytosol] + gly-pro-L [extracellular] => ADP [cytosol] + Phosphate [cytosol] + H+ [cytosol] + gly-pro-L [cytosol]. Dipeptide transport via ABC system (gly-pro-L) (EC 3.A.1.5.-), encoded by (1423798_._3_._peg_._2116 or 1423798_._3_._peg_._354) or (1423798_._3_._peg_._2114 or 1423798_._3_._peg_._356) or (1423798_._3_._peg_._2117 or 1423798_._3_._peg_._355) or (1423798_._3_._peg_._140 or 1423798_._3_._peg_._141 or 1423798_._3_._peg_._142 or 1423798_._3_._peg_._2113 or 1423798_._3_._peg_._358 or 1423798_._3_._peg_._372 or 1423798_._3_._peg_._55 or 1423798_._3_._peg_._602 or 1423798_._3_._peg_._604).
- H2O [cytosol] + ATP [cytosol] + Gly-Leu [extracellular] => ADP [cytosol] + Phosphate [cytosol] + H+ [cytosol] + Gly-Leu [cytosol]. Gly-Leu ABC transporters (EC 3.A.1.5.-), encoded by (1423798_._3_._peg_._2116 or 1423798_._3_._peg_._354) or (1423798_._3_._peg_._2114 or 1423798_._3_._peg_._356) or (1423798_._3_._peg_._2117 or 1423798_._3_._peg_._355) or (1423798_._3_._peg_._140 or 1423798_._3_._peg_._141 or 1423798_._3_._peg_._142 or 1423798_._3_._peg_._2113 or 1423798_._3_._peg_._358 or 1423798_._3_._peg_._372 or 1423798_._3_._peg_._55 or 1423798_._3_._peg_._602 or 1423798_._3_._peg_._604).
- H2O [cytosol] + ATP [cytosol] + BIOT [extracellular] => ADP [cytosol] + Phosphate [cytosol] + H+ [cytosol] + BIOT [cytosol]. Biotin ABC transporter, encoded by 1423798_._3_._peg_._1725.
- O2 [extracellular] <=> O2 [cytosol]. O2 transport via diffusion, no gene assigned.
- H2O [cytosol] + ATP [cytosol] + gly-glu-L [extracellular] => ADP [cytosol] + Phosphate [cytosol] + H+ [cytosol] + gly-glu-L [cytosol]. Dipeptide transport via ABC system (gly-glu), encoded by (1423798_._3_._peg_._2116 or 1423798_._3_._peg_._354) or (1423798_._3_._peg_._2114 or 1423798_._3_._peg_._356) or (1423798_._3_._peg_._2117 or 1423798_._3_._peg_._355) or (1423798_._3_._peg_._140 or 1423798_._3_._peg_._141 or 1423798_._3_._peg_._142 or 1423798_._3_._peg_._2113 or 1423798_._3_._peg_._358 or 1423798_._3_._peg_._372 or 1423798_._3_._peg_._55 or 1423798_._3_._peg_._602 or 1423798_._3_._peg_._604).
- H2O [cytosol] + ATP [cytosol] + Ala-Gln [extracellular] => ADP [cytosol] + Phosphate [cytosol] + H+ [cytosol] + Ala-Gln [cytosol]. oligopeptide-transporting ATPase (EC 3.6.3.23, 3.A.1.5.-), encoded by (1423798_._3_._peg_._2116 or 1423798_._3_._peg_._354) or (1423798_._3_._peg_._2114 or 1423798_._3_._peg_._356) or (1423798_._3_._peg_._2117 or 1423798_._3_._peg_._355) or (1423798_._3_._peg_._140 or 1423798_._3_._peg_._141 or 1423798_._3_._peg_._142 or 1423798_._3_._peg_._2113 or 1423798_._3_._peg_._358 or 1423798_._3_._peg_._372 or 1423798_._3_._peg_._55 or 1423798_._3_._peg_._602 or 1423798_._3_._peg_._604).
- H+ [extracellular] + Uracil [extracellular] <=> H+ [cytosol] + Uracil [cytosol]. Uracil permease (EC 2.A.40.-.-), encoded by 1423798_._3_._peg_._1797.
- H2O [cytosol] + ATP [cytosol] + met-L-ala-L [extracellular] => ADP [cytosol] + Phosphate [cytosol] + H+ [cytosol] + met-L-ala-L [cytosol]. Dipeptide transport via ABC system (met-ala) (EC 3.A.1.5.-), encoded by (1423798_._3_._peg_._2116 or 1423798_._3_._peg_._354) or (1423798_._3_._peg_._2114 or 1423798_._3_._peg_._356) or (1423798_._3_._peg_._2117 or 1423798_._3_._peg_._355) or (1423798_._3_._peg_._140 or 1423798_._3_._peg_._141 or 1423798_._3_._peg_._142 or 1423798_._3_._peg_._2113 or 1423798_._3_._peg_._358 or 1423798_._3_._peg_._372 or 1423798_._3_._peg_._55 or 1423798_._3_._peg_._602 or 1423798_._3_._peg_._604).
- H2O [cytosol] + ATP [cytosol] + gly-asn-L [extracellular] => ADP [cytosol] + Phosphate [cytosol] + H+ [cytosol] + gly-asn-L [cytosol]. Dipeptide transport via ABC system (gly-asn) (EC 3.A.1.5.-), encoded by (1423798_._3_._peg_._2116 or 1423798_._3_._peg_._354) or (1423798_._3_._peg_._2114 or 1423798_._3_._peg_._356) or (1423798_._3_._peg_._2117 or 1423798_._3_._peg_._355) or (1423798_._3_._peg_._140 or 1423798_._3_._peg_._141 or 1423798_._3_._peg_._142 or 1423798_._3_._peg_._2113 or 1423798_._3_._peg_._358 or 1423798_._3_._peg_._372 or 1423798_._3_._peg_._55 or 1423798_._3_._peg_._602 or 1423798_._3_._peg_._604).
- K+ [extracellular] <=> K+ [cytosol]. Potassium uptake (EC 1.A.1.-.-), encoded by 1423798_._3_._peg_._626.
- H2O [cytosol] + ATP [cytosol] + Ala-His [extracellular] => ADP [cytosol] + Phosphate [cytosol] + H+ [cytosol] + Ala-His [cytosol]. oligopeptide-transporting ATPase (EC 3.6.3.23, 3.A.1.5.-), encoded by (1423798_._3_._peg_._2116 or 1423798_._3_._peg_._354) or (1423798_._3_._peg_._2114 or 1423798_._3_._peg_._356) or (1423798_._3_._peg_._2117 or 1423798_._3_._peg_._355) or (1423798_._3_._peg_._140 or 1423798_._3_._peg_._141 or 1423798_._3_._peg_._142 or 1423798_._3_._peg_._2113 or 1423798_._3_._peg_._358 or 1423798_._3_._peg_._372 or 1423798_._3_._peg_._55 or 1423798_._3_._peg_._602 or 1423798_._3_._peg_._604).
- H2O [cytosol] + ATP [cytosol] + Thiamin [extracellular] => ADP [cytosol] + Phosphate [cytosol] + H+ [cytosol] + Thiamin [cytosol]. thiamine transport via ABC system (EC 7.6.2.p), encoded by 1423798_._3_._peg_._789 and 1423798_._3_._peg_._790.
- CO2 [extracellular] <=> CO2 [cytosol]. CO2 transporter via diffusion, no gene assigned.
- PAN [extracellular] + Na+ [extracellular] => PAN [cytosol] + Na+ [cytosol]. Pantothenate sodium symporter, no gene assigned.
- H2O [cytosol] + ATP [cytosol] + L-Isoleucine [extracellular] => ADP [cytosol] + Phosphate [cytosol] + H+ [cytosol] + L-Isoleucine [cytosol]. nonpolar-amino-acid-transporting ATPase (EC 3.6.3.22), no gene assigned.
- H2O [cytosol] + ATP [cytosol] + Spermidine [extracellular] => ADP [cytosol] + Phosphate [cytosol] + H+ [cytosol] + Spermidine [cytosol]. spermidine transport via ABC system (EC 3.6.3.31), no gene assigned.
- Menaquinone 7 [extracellular] => Menaquinone 7 [cytosol]. Menaquinone transport, no gene assigned.
- Lanosterol [extracellular] => Lanosterol [cytosol]. ATP-dependent permease AUS1, no gene assigned.
- NAD [cytosol] + 2.8 H+ [extracellular] + 2-Demethylmenaquinol 8 [cytosol] => NADH [cytosol] + 3.8 H+ [cytosol] + 2-Demethylmenaquinone 8 [cytosol]. NADH dehydrogenase (demethylmenaquinone-8 & 2.8 protons) (EC 1.6.5.3), no gene assigned.
- H2O [cytosol] + ATP [cytosol] + Heme [extracellular] => ADP [cytosol] + Phosphate [cytosol] + Heme [cytosol] + H+ [cytosol]. Heme transport via ABC system, no gene assigned.
- H+ [extracellular] + ocdca [extracellular] => H+ [cytosol] + ocdca [cytosol]. Octadecanoate transport via proton symport, no gene assigned.
- L-Tryptophan [extracellular] + H+ [extracellular] => L-Tryptophan [cytosol] + H+ [cytosol]. L-tryptophan transport in via proton symport (EC 2.A.3.1.-), no gene assigned.
- Ca2+ [extracellular] + H+ [cytosol] => Ca2+ [cytosol] + H+ [extracellular]. calcium transport in/out via proton antiporter (EC 2.A.19.-.-), no gene assigned.
- H2O [cytosol] + ATP [cytosol] + L-Valine [extracellular] => ADP [cytosol] + Phosphate [cytosol] + H+ [cytosol] + L-Valine [cytosol]. nonpolar-amino-acid-transporting ATPase (EC 3.6.3.22), no gene assigned.
- H2O [cytosol] + ATP [cytosol] + Cobinamide [extracellular] => ADP [cytosol] + Phosphate [cytosol] + H+ [cytosol] + Cobinamide [cytosol]. Cobinamide transport via ABC system (EC 7.6.2.g), no gene assigned.
- Sulfate [extracellular] + H+ [extracellular] => Sulfate [cytosol] + H+ [cytosol]. sulfate transport in via proton symport (EC 2.A.53.-.-), no gene assigned.
- Co2+ [extracellular] => Co2+ [cytosol]. cobalt transport in/out via permease (no H+), no gene assigned.
- H+ [extracellular] + Folate [extracellular] => H+ [cytosol] + Folate [cytosol]. folate transport via proton simport, no gene assigned.
- Cl- [extracellular] => Cl- [cytosol]. chlorideion transport out via diffusion, no gene assigned.
- H2O [cytosol] + ATP [cytosol] + Cu2+ [extracellular] => ADP [cytosol] + Phosphate [cytosol] + Cu2+ [cytosol] + H+ [cytosol]. Copper transport via ABC system, encoded by 1423798_._3_._peg_._1494 or 1423798_._3_._peg_._1639 or 1423798_._3_._peg_._523 or 1423798_._3_._peg_._979.
- H2O [cytosol] + ATP [cytosol] + Cu2+ [cytosol] => ADP [cytosol] + Phosphate [cytosol] + Cu2+ [extracellular] + H+ [cytosol]. Copper-transporting ATPase (EC 3.6.3.-, 3.6.3.4, 3.A.3.-.-), encoded by 1423798_._3_._peg_._1494 or 1423798_._3_._peg_._1639 or 1423798_._3_._peg_._523 or 1423798_._3_._peg_._979.

Subsystem: Transport